One subsystem of Lactobacillus parabuchneri strain FAM21838 (Tjmoutinho/Lactobacillus), a genome-scale metabolic model of Lentilactobacillus parabuchneri: 13 reactions and 11 genes.
The model file names no subsystems; reactions are grouped by the subsystem or pathway that their identifiers have in BiGG, VMH, KEGG or MetaCyc, so a group may be only a fragment of its pathway.

reaction | equation | compartment | EC | gene rule | PMID
5-Amino-2-oxopentanoate:2-oxoglutarate aminotransferase | 2-Oxoglutarate + L-histidinol-phosphate ⇌ L-Glutamate + imidazole acetol-phosphate | cytosol | 2.6.1.9 | 152331_._18_._peg_._150 | -
N-Formimino-L-glutamate formiminohydrolase | L-Glutamate + Formamide → H2O + N-Formimino-L-glutamate | cytosol | 3.5.3.8 | 152331_._18_._peg_._483 | -
5-Formiminotetrahydrofolate:L-glutamate N-formiminotransferase | L-Glutamate + 5-Formiminotetrahydrofolate ⇌ Tetrahydrofolate + N-Formimino-L-glutamate | cytosol | 2.1.2.5 | 152331_._18_._peg_._2112 | -
L-Histidinol-phosphate phosphohydrolase | H2O + L-histidinol-phosphate → Phosphate + L-Histidinol | cytosol | 3.1.3.15 | 152331_._18_._peg_._159 | -
L-Histidinol:NAD+ oxidoreductase | NAD + L-Histidinol ⇌ NADH + H+ + L-Histidinal | cytosol | 1.1.1.23 | 152331_._18_._peg_._225 or 152331_._18_._peg_._225 | -
L-Histidinal:NAD+ oxidoreductase | H2O + NAD + L-Histidinal → NADH + 2 H+ + L-Histidine | cytosol | 1.1.1.23 | 152331_._18_._peg_._225 or 152331_._18_._peg_._225 | -
beta-Alanyl-N(pai)-methyl-L-histidine hydrolase | H2O + Anserine ⇌ beta-Alanine + 1-Methylhistidine | cytosol | 3.4.13.20, 3.4.13.5 | 152331_._18_._peg_._2305 | -
N-Formyl-L-aspartate amidohydrolase | H2O + N-Formyl-L-aspartate ⇌ L-Aspartate + Formate | cytosol | 3.5.1.15, 3.5.1.8 | 152331_._18_._peg_._1911 | -
Phosphoribosyl-ATP pyrophosphohydrolase | H2O + Phosphoribosyl-ATP → PPi + 2 H+ + Phosphoribosyl-AMP | cytosol | 3.6.1.31 | 152331_._18_._peg_._151 | -
1-(5-phospho-D-ribosyl)-AMP 1,6-hydrolase | H2O + Phosphoribosyl-AMP ⇌ phosphoribosylformiminoaicar-phosphate | cytosol | 3.5.4.19 | 152331_._18_._peg_._151 | -
N-(5'-Phospho-D-ribosylformimino)-5-amino-1- (5''-phospho-D-ribosyl)-4-imidazolecarboxamide ketol-isomerase | H+ + phosphoribosylformiminoaicar-phosphate ⇌ phosphoribulosylformimino-AICAR-phosphate | cytosol | 5.3.1.16 | 152331_._18_._peg_._154 | -
Imidazole-glycerol-3-phosphate synthase | L-Glutamine + phosphoribulosylformimino-AICAR-phosphate → L-Glutamate + 2 H+ + D-erythro-imidazol-glycerol-phosphate + AICAR | cytosol | 2.4.2.-, 4.1.3.-, 4.3.2.10 | 152331_._18_._peg_._153 | -
D-erythro-1-(Imidazol-4-yl)glycerol 3-phosphate hydro-lyase | D-erythro-imidazol-glycerol-phosphate → H2O + imidazole acetol-phosphate | cytosol | 4.2.1.19 | 152331_._18_._peg_._156 | -

Subsystem: Histidine metabolism